# Arginine and proline metabolism - Bacillus subtilis BSn5
KEGG pathway bsn00330
Organism: Bacillus subtilis BSn5 (Prokaryotes > Bacteria > Bacilli > Bacillus)
Derived from the reference map by orthology, which does not show that the pathway is active here.
Only part of this genome's gene assignments is listed here.
Class: Metabolism > Amino acid metabolism

Polyamine biosynthesis, arginine => agmatine => putrescine => spermidine (module M00133, complete in this genome):
Step 1: L-Arginine => Agmatine. L-Arginine <=> Agmatine + CO2 (R00566, EC 4.1.1.19). Catalysed by arginine decarboxylase: BSn5_19400.
Step 2: Agmatine => Putrescine. Agmatine + H2O <=> Putrescine + Urea (R01157, EC 3.5.3.11). Catalysed by agmatinase: BSn5_09725.
Step 3: New starting compound: S-Adenosyl-L-methionine => S-Adenosylmethioninamine. S-Adenosyl-L-methionine + H+ <=> S-Adenosylmethioninamine + CO2 (R00178, EC 4.1.1.50). Catalysed by S-adenosylmethionine decarboxylase: BSn5_05335.
Step 4: S-Adenosylmethioninamine + Putrescine => Spermidine. S-Adenosylmethioninamine + Putrescine <=> 5'-Methylthioadenosine + Spermidine (R01920, EC 2.5.1.16). Catalysed by spermidine synthase: BSn5_09730.

Proline metabolism (module M00972, complete in this genome):
Step 1: L-Ornithine <=> L-Glutamate 5-semialdehyde. L-Ornithine + 2-Oxoglutarate <=> L-Glutamate 5-semialdehyde + L-Glutamate (R00667, EC 2.6.1.13). Catalysed by ornithine--oxo-acid transaminase: rocD (BSn5_11165).
Step 2: L-Glutamate 5-semialdehyde <=> (S)-1-Pyrroline-5-carboxylate. L-Glutamate 5-semialdehyde <=> (S)-1-Pyrroline-5-carboxylate + H2O (R03314). Non-enzymatic.
Step 3: (S)-1-Pyrroline-5-carboxylate <=> L-Proline. L-Proline + NAD+ <=> (S)-1-Pyrroline-5-carboxylate + NADH + H+ (R01248, EC 1.5.1.2). Catalysed by pyrroline-5-carboxylate reductase: BSn5_00600, BSn5_02420, BSn5_18480. Alternatively: L-Proline + NADP+ <=> (S)-1-Pyrroline-5-carboxylate + NADPH + H+ (R01251, EC 1.5.1.2). Catalysed by pyrroline-5-carboxylate reductase: BSn5_00600, BSn5_02420, BSn5_18480.
Step 4: L-Proline => (S)-1-Pyrroline-5-carboxylate. L-Proline + Quinone <=> (S)-1-Pyrroline-5-carboxylate + Hydroquinone (R01253, EC 1.5.5.2). Catalysed by proline dehydrogenase: BSn5_07330, BSn5_13180.

Proline biosynthesis, glutamate => proline (module M00015, complete in this genome):
Step 1: L-Glutamate => L-Glutamyl 5-phosphate. ATP + L-Glutamate <=> ADP + L-Glutamyl 5-phosphate (R00239, EC 2.7.2.11). Catalysed by glutamate 5-kinase: BSn5_00595, BSn5_18585.
Step 2: L-Glutamyl 5-phosphate => L-Glutamate 5-semialdehyde. L-Glutamate 5-semialdehyde + Orthophosphate + NADP+ <=> L-Glutamyl 5-phosphate + NADPH + H+ (R03313, EC 1.2.1.41). Catalysed by glutamate-5-semialdehyde dehydrogenase: proA (BSn5_18590).
Step 3: L-Glutamate 5-semialdehyde <=> (S)-1-Pyrroline-5-carboxylate. L-Glutamate 5-semialdehyde <=> (S)-1-Pyrroline-5-carboxylate + H2O (R03314). Non-enzymatic.
Step 4: (S)-1-Pyrroline-5-carboxylate <=> L-Proline. Reaction R01251 (BSn5_00600, BSn5_02420, BSn5_18480), as in step 3 of module M00972.

GABA biosynthesis, eukaryotes, putrescine => GABA (module M00135, complete in this genome):
Step 1: Putrescine => N-Acetylputrescine. Reaction R01156.
Step 2: N-Acetylputrescine => N4-Acetylaminobutanal. N-Acetylputrescine + H2O + Oxygen <=> N4-Acetylaminobutanal + Ammonia + Hydrogen peroxide (R04025, EC 1.4.3.4). Catalysed by monoamine oxidase: BSn5_00840.
Step 3: N4-Acetylaminobutanal => 4-Acetamidobutanoate. N4-Acetylaminobutanal + NAD+ + H2O <=> 4-Acetamidobutanoate + NADH + H+ (R05050, EC 1.2.1.3). Catalysed by aldehyde dehydrogenase (NAD+): BSn5_01000, BSn5_09980, BSn5_10435, BSn5_10960.
Step 4: 4-Acetamidobutanoate => 4-Aminobutanoate. Reaction R01987.

Further reactions:
  L-Glutamate 5-semialdehyde => L-Glutamate. L-Glutamate 5-semialdehyde + NADP+ + H2O <=> L-Glutamate + NADPH + H+ (R13148, EC 1.2.1.88). Catalysed by 1-pyrroline-5-carboxylate dehydrogenase: BSn5_09885, BSn5_13185.
  L-Arginine => L-Ornithine. L-Arginine + H2O <=> L-Ornithine + Urea (R00551, EC 3.5.3.1). Catalysed by arginase: BSn5_11155.
  N(omega)-Hydroxyarginine => Nitric oxide. 2 N(omega)-Hydroxyarginine + Reduced flavodoxin + 2 Oxygen <=> 2 L-Citrulline + 2 Nitric oxide + Oxidized flavodoxin + 2 H2O (R11713, EC 1.14.14.47). Catalysed by nitric-oxide synthase, bacterial: BSn5_15720.
  L-Arginine => N(omega)-Hydroxyarginine. 2 L-Arginine + 2 Reduced flavodoxin + 2 Oxygen <=> 2 N(omega)-Hydroxyarginine + 2 Oxidized flavodoxin + 2 H2O (R11712, EC 1.14.14.47). Catalysed by nitric-oxide synthase, bacterial: BSn5_15720.
  4-Aminobutyraldehyde => 4-Aminobutanoate. 4-Aminobutyraldehyde + NADP+ + H2O <=> 4-Aminobutanoate + NADPH + H+ (R01986, EC 1.2.1.3). Catalysed by aldehyde dehydrogenase (NAD+): BSn5_01000, BSn5_09980, BSn5_10435, BSn5_10960.
  4-Aminobutyraldehyde => 4-Aminobutanoate. 4-Aminobutyraldehyde + NAD+ + H2O <=> 4-Aminobutanoate + NADH + H+ (R02549, EC 1.2.1.3). Catalysed by aldehyde dehydrogenase (NAD+): BSn5_01000, BSn5_09980, BSn5_10435, BSn5_10960.
  Putrescine => N-Acetylputrescine. Acetyl-CoA + Putrescine <=> CoA + N-Acetylputrescine (R01154, EC 2.3.1.57). Catalysed by diamine N-acetyltransferase: BSn5_03925.
  L-Glutamate 5-semialdehyde => L-Glutamate. L-Glutamate 5-semialdehyde + NAD+ + H2O <=> L-Glutamate + NADH + H+ (R00245, EC 1.2.1.88). Catalysed by 1-pyrroline-5-carboxylate dehydrogenase: BSn5_09885, BSn5_13185.
  (S)-1-Pyrroline-5-carboxylate => L-Glutamate. (S)-1-Pyrroline-5-carboxylate + NAD+ + 2 H2O <=> L-Glutamate + NADH + H+ (R00707, EC 1.2.1.88). Catalysed by 1-pyrroline-5-carboxylate dehydrogenase: BSn5_09885, BSn5_13185.
  L-1-Pyrroline-3-hydroxy-5-carboxylate => Hydroxyproline. Hydroxyproline + NAD+ <=> L-1-Pyrroline-3-hydroxy-5-carboxylate + NADH + H+ (R03291, EC 1.5.1.2). Catalysed by pyrroline-5-carboxylate reductase: BSn5_00600, BSn5_02420, BSn5_18480.
  L-1-Pyrroline-3-hydroxy-5-carboxylate => Hydroxyproline. Hydroxyproline + NADP+ <=> L-1-Pyrroline-3-hydroxy-5-carboxylate + NADPH + H+ (R03293, EC 1.5.1.2). Catalysed by pyrroline-5-carboxylate reductase: BSn5_00600, BSn5_02420, BSn5_18480.
  L-4-Hydroxyglutamate semialdehyde => L-erythro-4-Hydroxyglutamate. L-erythro-4-Hydroxyglutamate + NADH + H+ <=> L-4-Hydroxyglutamate semialdehyde + NAD+ + H2O (R05051, EC 1.2.1.88). Catalysed by 1-pyrroline-5-carboxylate dehydrogenase: BSn5_09885, BSn5_13185.
  L-erythro-4-Hydroxyglutamate => (4R)-4-Hydroxy-2-oxoglutarate. L-erythro-4-Hydroxyglutamate + 2-Oxoglutarate <=> (4R)-4-Hydroxy-2-oxoglutarate + L-Glutamate (R05052, EC 2.6.1.1). Catalysed by aspartate aminotransferase: BSn5_01660; aspartate aminotransferase: BSn5_16665.
  L-erythro-4-Hydroxyglutamate => (4R)-4-Hydroxy-2-oxoglutarate. D-Aspartate + (4R)-4-Hydroxy-2-oxoglutarate <=> Oxaloacetate + L-erythro-4-Hydroxyglutamate (R05053, EC 2.6.1.21). Catalysed by D-alanine transaminase: BSn5_16710.
  L-1-Pyrroline-3-hydroxy-5-carboxylate => L-erythro-4-Hydroxyglutamate. L-1-Pyrroline-3-hydroxy-5-carboxylate + NAD+ + 2 H2O <=> L-erythro-4-Hydroxyglutamate + NADH + H+ (R04444, EC 1.2.1.88). Catalysed by 1-pyrroline-5-carboxylate dehydrogenase: BSn5_09885, BSn5_13185.
  L-1-Pyrroline-3-hydroxy-5-carboxylate => L-erythro-4-Hydroxyglutamate. L-1-Pyrroline-3-hydroxy-5-carboxylate + NADP+ + 2 H2O <=> L-erythro-4-Hydroxyglutamate + NADPH + H+ (R04445, EC 1.2.1.88). Catalysed by 1-pyrroline-5-carboxylate dehydrogenase: BSn5_09885, BSn5_13185.

Modules complete in this genome:
  Polyamine biosynthesis, arginine => agmatine => putrescine => spermidine (M00133)
  GABA biosynthesis, eukaryotes, putrescine => GABA (M00135)
  Proline biosynthesis, glutamate => proline (M00015)
  Proline degradation, proline => glutamate (M00970)
  Proline metabolism (M00972)
